Reactions with no subsystem in Buchnera aphidicola subsp. Acyrthosiphon pisum (strain LL01)
Subsystem of Path2Models BMID000000140757, a genome-scale metabolic model of Buchnera aphidicola subsp. Acyrthosiphon pisum (strain LL01). It holds 99 reactions and 112 genes.

1. O3-acetyl-L-serine:thiosulfate 2-amino-2-carboxyethyltransferase (reducing, L-cysteine-forming) (MNXR15807_i), EC 2.5.1.47, 2.5.1.49, 4.2.99.8
   H(+) + thioredoxin + trioxidosulfanidosulfate(1-) + O-acetyl-L-serine zwitterion ⇌ thioredoxin disulfide + acetate + L-cysteine zwitterion + HSO(3)(-)  (intracellular)
   Genes: CWO_00310
   KEGG R04859

2. 2'-Deoxyribonucleoside diphosphate:oxidized-thioredoxin 2'-oxidoreductase (MNXR7457_i), EC 1.17.4.1
   thioredoxin + ribonucleoside diphosphate ⇌ thioredoxin disulfide + H2O + 2'-deoxyribonucleoside diphosphate  (intracellular)
   Genes: MetaCyc_BU178_MONOMER or MetaCyc_BU179_MONOMER
   KEGG R04294

3. 2-Acetolactate pyruvate-lyase (carboxylating) (MNXR56370_i), EC 2.2.1.6
   pyruvate + 2-Hydroxyethyl-ThPP ⇌ H(+) + 2-acetyllactate + Thiamine diphosphate  (intracellular)
   Genes: CWO_01170 or CWO_01175
   KEGG R03050, R04672

4. HYPXPRIBOSYLTRAN-RXN
   hypoxanthine + 5-phosphoribosyl diphosphate ⇌ IMP(2-) + diphosphate(3-)  (intracellular)
   Genes: MetaCyc_BU195_MONOMER

5. RXN0-277
   2-C-methyl-D-erythritol 4-phosphate(2-) + CTP(3-) ⇌ 4-diphosphocytidyl-2-C-methylerythritol: C14H25N3O14P2 + diphosphate(3-)  (intracellular)
   Genes: MetaCyc_BU420_MONOMER

6. RXN-4543
   a tRNA: + Dimethylallyl diphosphate ⇌ prenyl-tRNA: + diphosphate(3-)  (intracellular)
   Genes: MetaCyc_BU569_MONOMER

7. RXN-6605
   Farnesyl diphosphate + 8 Isopentenyl diphosphate ⇌ 8 diphosphate(3-) + Undecaprenyl diphosphate  (intracellular)
   Genes: MetaCyc_BU236_MONOMER

8. TRNA-ISOPENTENYLTRANSFERASE-RXN
   a tRNA: + Isopentenyl diphosphate ⇌ a tRNA containing N6-dimethylallyladenosine + diphosphate(3-)  (intracellular)
   Genes: MetaCyc_BU569_MONOMER

9. MNXR64217_i, EC 2.5.1.-
   diphosphate(3-) + a di-trans, poly-cis-polyisoprenyl diphosphate ⇌ a di-trans, poly-cis-polyisoprenyl diphosphate + Isopentenyl diphosphate  (intracellular)

10. DECAPCISTRANSFER-RXN
   di-trans,poly-cis-decaprenyl diphosphate: C50H84O7P2 + Isopentenyl diphosphate ⇌ diphosphate(3-) + di-trans,poly-cis-undecaprenyl diphosphate: C55H92O7P2  (intracellular)
   Genes: MetaCyc_BU236_MONOMER

11. Deoxynucleoside triphosphate:DNA deoxynucleotidyltransferase (MNXR59141_i), EC 2.7.7.31, 2.7.7.49, 2.7.7.7
   2'-deoxyribonucleoside triphosphate + DNA ⇌ diphosphate(3-) + DNA  (intracellular)
   Genes: MetaCyc_BU011_MONOMER or MetaCyc_BU238_MONOMER or MetaCyc_BU248_MONOMER or MetaCyc_BU354_MONOMER or MetaCyc_BU431_MONOMER or MetaCyc_BU445_MONOMER or MetaCyc_BU481_MONOMER
   KEGG R00379

12. MNXR36846_i, EC 3.1.11.2
   DNA ⇌ DNA + a nucleoside monophosphate  (intracellular)
   Genes: MetaCyc_BU455_MONOMER or MetaCyc_BU454_MONOMER or MetaCyc_BU453_MONOMER

13. MNXR36848_i, EC 3.1.13.1
   a nucleoside monophosphate ⇌ RNase II degradation substrate mRNA  (intracellular)
   Genes: MetaCyc_BU266_MONOMER

14. MNXR61938_i, EC 6.5.1.2
   DNA + NAD(+) + (deoxynucleotides)(m) ⇌ AMP + beta-nicotinamide D-ribonucleotide + (deoxynucleotides)(m)  (intracellular)
   Genes: MetaCyc_BU067_MONOMER

15. MNXR14612_i, EC 2.7.7.48, 2.7.7.6
   diphosphate(3-) + RNA ⇌ RNA + ribonucleoside triphosphate  (intracellular)
   Genes: MetaCyc_BU025_MONOMER or MetaCyc_BU033_MONOMER or MetaCyc_BU034_MONOMER or MetaCyc_BU499_MONOMER

16. MNXR17217_i, EC 2.7.7.56, 2.7.7.8
   RNA + ribonucleoside diphosphate ⇌ RNA + phosphate  (intracellular)
   Genes: MetaCyc_BU373_MONOMER

17. TRNA-ADENYLYLTRANSFERASE-RXN
   a tRNA: + ATP ⇌ a tRNA containing a 3' CCA end + a tRNA: + diphosphate(3-)  (intracellular)
   Genes: MetaCyc_BU061_MONOMER

18. diphosphate phosphohydrolase (MNXR4373_i), EC 3.6.1.1
   H(+) + 2 phosphate ⇌ diphosphate(3-) + H2O  (intracellular)
   Genes: MetaCyc_BU088_MONOMER
   KEGG R00004

19. TRNA-GUANINE-N1--METHYLTRANSFERASE-RXN
   a tRNA: + S-adenosyl-L-methionine ⇌ S-adenosyl-L-homocysteine + tRNA containing N1-methylguanine:  (intracellular)
   Genes: MetaCyc_BU396_MONOMER

20. RRNA-ADENINE-N6--METHYLTRANSFERASE-RXN
   an rRNA: + RRNA + S-adenosyl-L-methionine ⇌ S-adenosyl-L-homocysteine + RRNA CONTAINING N6-METHYLADENINE  (intracellular)
   Genes: MetaCyc_BU141_MONOMER

21. UROPORIIIMETHYLTRANS-RXN
   2 S-adenosyl-L-methionine + uroporphyrin III ⇌ 2 S-adenosyl-L-homocysteine + sirohydrochlorin  (intracellular)

22. 2.1.1.61-RXN (_2.1.1.61-RXN)
   a tRNA: + S-adenosyl-L-methionine ⇌ S-adenosyl-L-homocysteine + tRNA containing 5-methylaminomethyl-2-thiouridylate  (intracellular)
   Genes: MetaCyc_BU261_MONOMER

23. RXN-5656
   S-adenosyl-L-homocysteine + H2O ⇌ adenosine + homocysteine zwitterion  (intracellular)
   Genes: MetaCyc_MONOMER_5659

24. RXN-6301
   5-methyltetrahydrofolate(2-) + homocysteine zwitterion ⇌ (6S)-5,6,7,8-tetrahydrofolate + L-methionine zwitterion  (intracellular)
   Genes: MetaCyc_BU030_MONOMER

25. MNXR24120_i, EC 2.4.99.17
   2 H(+) + an epoxyqueuosine34 in tRNA + adenine + L-methionine zwitterion ⇌ a 7-aminomethyl-7-deazaguanosine34 in tRNA + S-adenosyl-L-methionine  (intracellular)
   Genes: MetaCyc_BU132_MONOMER

26. MNXR63990_i, EC 2.8.1.8
   2 5'-deoxyadenosine + 2 L-methionine zwitterion + a [lipoyl-carrier protein] N6-lipoyl-L-lysine ⇌ 2 S-adenosyl-L-methionine + a [lipoyl-carrier protein] N6-octanoyl-L-lysine + 2 hydrogen sulfide  (intracellular)
   Genes: MetaCyc_BU269_MONOMER

27. MNXR63989_i, EC 2.3.1.181
   an octanoyl-[acp] + lipoylprotein ⇌ a [lipoyl-carrier protein] N6-octanoyl-L-lysine + holo-[acyl-carrier protein]  (intracellular)
   Genes: MetaCyc_BU268_MONOMER

28. MNXR47463_i, EC 2.3.1.41
   CO(2) + an acetoacetyl-[acp] + holo-[acyl-carrier protein] ⇌ acetyl-[acyl-carrier protein] + a malonyl-[acp]  (intracellular)
   Genes: MetaCyc_BU092_MONOMER

29. MNXR36837_i, EC 2.3.1.41
   CO(2) + a 3-oxoacyl-[acp] + holo-[acyl-carrier protein] ⇌ a 2,3,4-saturated fatty acyl-[acp] + a malonyl-[acp]  (intracellular)
   Genes: MetaCyc_BU092_MONOMER

30. MNXR20330_i, EC 1.3.1.9
   H(+) + NADH(2-) + a trans-2-enoyl-[acyl-carrier protein] ⇌ a 2,3,4-saturated fatty acyl-[acp] + NAD(+)  (intracellular)
   Genes: MetaCyc_BU265_MONOMER

31. pyruvate:NAD+ 2-oxidoreductase (CoA-acetylating) (MNXR4132_i), EC 1.2.1.-, 1.2.1.51, 1.2.4.1, 1.8.1.4, 2.3.1.12
   CoA + pyruvate + NAD(+) ⇌ NADH(2-) + CO(2) + acetyl-CoA(4-)  (intracellular)
   Genes: CWO_01045 or CWO_01050 or CWO_01055 or MetaCyc_BU205_MONOMER or MetaCyc_BU206_MONOMER or MetaCyc_BU207_MONOMER
   KEGG R00209

32. GLUCOSAMINE1PACETYL-RXN
   alpha-D-glucosamine 1-phosphate(1-) + acetyl-CoA(4-) ⇌ N-acetyl-alpha-D-glucosamine 1-phosphate(2-) + CoA  (intracellular)
   Genes: MetaCyc_BU027_MONOMER

33. MNXR24111_i, EC 2.3.1.12
   CoA + a [pyruvate dehydrogenase E2 protein] N6-S-acetyldihydrolipoyl-L-lysine ⇌ a [pyruvate dehydrogenase E2 protein] N6-dihydrolipoyl-L-lysine + acetyl-CoA(4-)  (intracellular)
   Genes: MetaCyc_BU206_MONOMER

34. MNXR24110_i, EC 1.8.1.4
   H(+) + NADH(2-) + a [pyruvate dehydrogenase E2 protein] N6-lipoyl-L-lysine ⇌ a [pyruvate dehydrogenase E2 protein] N6-dihydrolipoyl-L-lysine + NAD(+)  (intracellular)
   Genes: MetaCyc_BU207_MONOMER

35. 2-Oxoglutarate dehydrogenase complex (MNXR595_i), EC 1.2.1.52, 1.2.4.2, 1.8.1.4, 2.3.1.61
   CoA + 2-oxoglutarate + NAD(+) ⇌ NADH(2-) + CO(2) + succinyl-CoA(5-)  (intracellular)
   Genes: CWO_01055 or CWO_01575 or CWO_01580
   KEGG R08549

36. 2-oxoglutarate:[dihydrolipoyllysine-residue succinyltransferase]-lipoyllysine 2-oxidoreductase (decarboxylating, acceptor-succinylating) (MNXR48458_i), EC 1.2.4.2
   2 H(+) + 2-oxoglutarate + Enzyme N6-(lipoyl)lysine ⇌ CO(2) + [Dihydrolipoyllysine-residue succinyltransferase] S-succinyldihydrolipoyllysine  (intracellular)
   Genes: CWO_01055 or CWO_01575 or CWO_01580
   KEGG R01700

37. MNXR61625_i
   CoA + 2-oxoglutarate + NAD(+) ⇌ NADH(2-) + CO(2) + succinyl-CoA  (intracellular)
   Genes: MetaCyc_BU207_MONOMER or MetaCyc_BU302_MONOMER or MetaCyc_BU303_MONOMER

38. MNXR63852_i, EC 2.3.1.61
   H(+) + a [2-oxoglutarate dehydrogenase E2 protein] N6-dihydrolipoyl-L-lysine + succinyl-CoA ⇌ CoA + a [2-oxoglutarate dehydrogenase E2 protein] N6-S-succinyldihydrolipoyl-L-lysine  (intracellular)
   Genes: MetaCyc_BU303_MONOMER

39. MNXR19607_i, EC 1.2.4.2
   2 H(+) + a [2-oxoglutarate dehydrogenase E2 protein] N6-lipoyl-L-lysine + 2-oxoglutarate ⇌ a [2-oxoglutarate dehydrogenase E2 protein] N6-S-succinyldihydrolipoyl-L-lysine + CO(2)  (intracellular)
   Genes: MetaCyc_BU302_MONOMER

40. MNXR24112_i, EC 1.2.4.1
   H(+) + pyruvate + a [pyruvate dehydrogenase E2 protein] N6-lipoyl-L-lysine ⇌ CO(2) + a [pyruvate dehydrogenase E2 protein] N6-S-acetyldihydrolipoyl-L-lysine  (intracellular)
   Genes: MetaCyc_BU205_MONOMER

41. MNXR22552_i, EC 1.1.1.-
   NADH(2-) + CO(2) + D-ribulose 5-phosphate(2-) ⇌ 6-phosphonatooxy-D-gluconate + NAD(+)  (intracellular)

42. L-Histidinol:NAD+ oxidoreductase (MNXR2968_i), EC 1.1.1.23
   3 H(+) + 2 NADH(2-) + L-histidine zwitterion ⇌ L-histidinol(1+) + H2O + 2 NAD(+)  (intracellular)
   Genes: CWO_00485
   KEGG R01158

43. MNXR62045_i, EC 1.6.5.3
   5 H(+) + NADH(2-) + L-glutamine residue ⇌ 4 H(+) + an ubiquinol + NAD(+)  (intracellular)
   Genes: MetaCyc_BU164_MONOMER or MetaCyc_BU166_MONOMER or MetaCyc_BU165_MONOMER or MetaCyc_BU163_MONOMER or MetaCyc_BU162_MONOMER or MetaCyc_BU161_MONOMER or MetaCyc_BU160_MONOMER or MetaCyc_BU159_MONOMER or MetaCyc_BU158_MONOMER or MetaCyc_BU157_MONOMER or MetaCyc_BU156_MONOMER or MetaCyc_BU155_MONOMER or MetaCyc_BU154_MONOMER

44. MNXR37190_i, EC 1.1.1.17
   H(+) + NADH(2-) + beta-D-fructofuranose 6-phosphate(2-) ⇌ NAD(+) + D-mannitol 1-phosphate  (intracellular)
   Genes: MetaCyc_BU571_MONOMER

45. MNXR61936_i, EC 1.3.1.76
   2 H(+) + NADH(2-) + sirohydrochlorin ⇌ H(+) + precorrin-2(7-) + NAD(+)  (intracellular)

46. Dihydrolipoamide:NAD+ oxidoreductase (MNXR55548_i), EC 1.8.1.4
   H(+) + NADH(2-) + lipoamide ⇌ (R)-dihydrolipoamide + NAD(+)  (intracellular)
   Genes: MetaCyc_BU207_MONOMER
   KEGG R01698

47. MNXR55828_i, EC 2.3.1.12
   (R)-dihydrolipoamide + acetyl-CoA(4-) ⇌ CoA + S-acetyldihydrolipoamide  (intracellular)
   Genes: MetaCyc_BU206_MONOMER

48. PYRUVATEDECARB-RXN
   lipoamide + pyruvate ⇌ S-acetyldihydrolipoamide + CO(2)  (intracellular)
   Genes: MetaCyc_BU205_MONOMER

49. RXN0-1146
   2-oxoglutarate + lipoamide ⇌ S-succinyl-dihydrolipoamide + CO(2)  (intracellular)
   Genes: MetaCyc_BU302_MONOMER

50. DIHYDLIPSUCCTRANS-RXN
   (R)-dihydrolipoamide + succinyl-CoA ⇌ CoA + S-succinyl-dihydrolipoamide  (intracellular)
   Genes: MetaCyc_BU303_MONOMER

51. MNXR62107_i, EC 1.8.1.-
   H2O + NAD(+) + a primary alcohol ⇌ H(+) + NADH(2-) + alkyl hydroperoxide  (intracellular)
   Genes: MetaCyc_BU182_MONOMER

52. RXN0-1131
   dihydrolipoate + NAD(+) ⇌ lipoate + NADH(2-) + H(+)  (intracellular)
   Genes: MetaCyc_BU207_MONOMER

53. MNXR64196_i, EC 2.3.1.117
   H2O + (S)-2,3,4,5-tetrahydrodipicolinate(2-) + succinyl-CoA ⇌ CoA + L-2-succinylamino-6-oxoheptanedioate(3-)  (intracellular)
   Genes: MetaCyc_BU229_MONOMER

54. MNXR49040_i, EC 2.8.1.6
   H(+) + biotin + 2 5'-deoxyadenosine + 2 L-methionine zwitterion + an unsulfurated sulfur acceptor ⇌ dethiobiotin(1-) + 2 S-adenosyl-L-methionine + S-sulfanyl-[acceptor]  (intracellular)
   Genes: MetaCyc_BU291_MONOMER

55. RXN-5984
   S-sulfanyl-[acceptor] + a sulfur donor: H2S + dethiobiotin(1-) ⇌ an unsulfurated sulfur acceptor + 9-mercaptodethiobiotin  (intracellular)
   Genes: MetaCyc_BU291_MONOMER

56. MNXR62026_i, EC 2.1.2.9
   (6S)-5,6,7,8-tetrahydrofolate + N-formylmethionyl-tRNA(fMet) ⇌ 10-formyltetrahydrofolate(2-) + L-methionyl-tRNA(fMet)  (intracellular)
   Genes: MetaCyc_BU497_MONOMER

57. RXN-6102
   (6S)-5,6,7,8-tetrahydrofolate + L-glutamate + ATP ⇌ THF-L-glutamate: C24H29N8O9 + ADP + phosphate  (intracellular)
   Genes: MetaCyc_BU167_MONOMER

58. RXN-6635
   Undecaprenyl diphosphate + H2O ⇌ all-trans-undecaprenyl phosphate + phosphate  (intracellular)
   Genes: MetaCyc_BU062_MONOMER

59. PHOSNACMURPENTATRANSLYS-RXN
   all-trans-undecaprenyl phosphate + UDP-N-acetylmuramoyl-L-alanyl-gamma-D-glutamyl-L-lysyl-D-alanyl-D-alanine(3-) ⇌ undecaprenyldiphosphonato-N-acetylmuramoyl-L-alanyl-D-gamma-glutamyl-L-lysyl-D-alanyl-D-alanine + UMP(2-)  (intracellular)
   Genes: MetaCyc_BU219_MONOMER

60. UMPKI-RXN
   ATP + UMP(2-) ⇌ ADP + UDP  (intracellular)
   Genes: MetaCyc_BU233_MONOMER

61. R142-RXN
   4-diphosphocytidyl-2-C-methylerythritol: C14H25N3O14P2 + ATP ⇌ 4-diphosphocytidyl-2-C-methylerythritol 2-phosphate: C14H26N3O17P3 + ADP  (intracellular)
   Genes: MetaCyc_BU170_MONOMER

62. PHOSGLUCOSAMINEMUT-RXN
   2-ammonio-2-deoxy-D-glucopyranose 6-phosphate(1-) ⇌ alpha-D-glucosamine 1-phosphate(1-)  (intracellular)
   Genes: MetaCyc_BU381_MONOMER

63. MNXR24146_i
   DNA with G-A mismatch ⇌ DNA with removed adenine mismatch leaving an AP site  (intracellular)
   Genes: MetaCyc_BU552_MONOMER

64. MNXR20356_i, EC 1.18.1.2
   H(+) + an oxidized flavodoxin + NADPH ⇌ a reduced flavodoxin + NADP(+)  (intracellular)
   Genes: MetaCyc_BU581_MONOMER

65. MNXR19616_i, EC 1.1.1.100
   H(+) + NADPH + a 3-oxoacyl-[acp] ⇌ NADP(+) + a (3R)-3-hydroxyacyl-[acyl-carrier protein]  (intracellular)
   Genes: MetaCyc_BU351_MONOMER

66. MNXR3146_i, EC 1.1.1.86
   H(+) + (S)-2-hydroxy-2-ethyl-3-oxobutanoate + NADPH ⇌ (2R,3R)-2,3-dihydroxy-3-methylpentanoate + NADP(+)  (intracellular)
   Genes: MetaCyc_BU599_MONOMER

67. MNXR63988_i, EC 1.17.4.-
   H2O + dGDP + an oxidized NrdH glutaredoxin-like protein ⇌ GDP(2-) + a reduced NrdH glutaredoxin-like protein  (intracellular)
   Genes: MetaCyc_BU178_MONOMER or MetaCyc_BU179_MONOMER

68. CYTOSOL-AMINOPEPTIDASE-RXN
   H2O + AMINOACYL-PEPTIDE ⇌ a peptide  (intracellular)
   Genes: MetaCyc_BU367_MONOMER

69. MNXR61786_i, EC 3.4.21.89
   H2O + a peptide with a leader sequence ⇌ a leader sequence + a peptide  (intracellular)
   Genes: MetaCyc_BU259_MONOMER

70. superoxide:superoxide oxidoreductase (MNXR4893_i), EC 1.15.1.1
   2 H(+) + 2 superoxide ⇌ hydrogen peroxide + dioxygen  (intracellular)
   Genes: MetaCyc_BU189_MONOMER
   KEGG R00275

71. CYT-UBIQUINOL-OXID-RXN
   ubiquinol-8: C49H78O4 + dioxygen ⇌ Ubiquinone-8 + 2 H2O  (intracellular)
   Genes: MetaCyc_BU472_MONOMER or MetaCyc_BU471_MONOMER or MetaCyc_BU470_MONOMER or MetaCyc_BU469_MONOMER

72. DIHYDROOROTOX-RXN
   dioxygen + (S)-dihydroorotate ⇌ hydrogen peroxide + orotate  (intracellular)
   Genes: MetaCyc_BU362_MONOMER

73. 1.7.99.5-RXN (_1.7.99.5-RXN)
   an oxidized electron acceptor + 5-methyltetrahydrofolate(2-) ⇌ AH2 + (6R)-5,10-methenyltetrahydrofolate  (intracellular)
   Genes: MetaCyc_BU046_MONOMER

74. MNXR2272_i
   H2O + (6R)-5,10-methenyltetrahydrofolate ⇌ H(+) + (6S)-5-formyltetrahydrofolate(2-)  (intracellular)
   Genes: MetaCyc_BU289_MONOMER

75. F6PTRANSKETOZRXN-RXN
   beta-D-fructofuranose 6-phosphate(2-) + D-glyceraldehyde 3-phosphate ⇌ D-xylulose 5-phosphate(2-) + D-erythrose 4-phosphate(2-)  (intracellular)
   Genes: MetaCyc_BU094_MONOMER

76. MNXR62082_i, EC 2.3.1.-
   phosphate + propanoyl-CoA ⇌ CoA + propanoyl phosphate  (intracellular)
   Genes: MetaCyc_BU176_MONOMER

77. MNXR62085_i, EC 2.4.2.29
   H(+) + queuine + a guanine34 in tRNA ⇌ guanine + queuosine at position 34 of a tRNA  (intracellular)
   Genes: MetaCyc_BU133_MONOMER

78. MNXR37222_i, EC 2.5.1.61
   4 H(+) + H2O + 4 porphobilinogen(1-) ⇌ 4 H(+) + 4 NH4(+) + hydroxymethylbilane  (intracellular)
   Genes: MetaCyc_BU591_MONOMER

79. HISCBACSU-RXN
   keto-phenylpyruvate + L-glutamate ⇌ L-phenylalanine + 2-oxoglutarate  (intracellular)
   Genes: MetaCyc_BU101_MONOMER

80. MNXR61873_i, EC 3.1.1.29
   H2O + N-substituted aminoacyl-tRNA ⇌ an N-substituted amino acid + polynucleotide  (intracellular)
   Genes: MetaCyc_BU190_MONOMER

81. MNXR19663_i, EC 3.1.26.3
   RNase III mRNA processing substrate ⇌ RNase III processing product mRNA + 2 a single-stranded RNA  (intracellular)
   Genes: MetaCyc_BU258_MONOMER

82. MNXR19665_i, EC 3.1.26.5
   a tRNA precursor with a 5' extension and a short 3' extension ⇌ a single-stranded RNA + a tRNA precursor with a short 3' extension  (intracellular)
   Genes: MetaCyc_BU014_MONOMER

83. RXN-5730
   adenosine 3',5'-bisphosphate: C10H15N5O10P2 + H2O ⇌ AMP + phosphate  (intracellular)
   Genes: MetaCyc_BU561_MONOMER

84. MNXR22733_i, EC 3.5.4.9
   5,10-methenyl-tetrahydropteroyl-[γ-Glu](n) + H2O ⇌ an N10-formyl-tetrahydrofolate  (intracellular)
   Genes: MetaCyc_BU486_MONOMER

85. MNXR37110_i, EC 6.3.2.17
   ATP + an N10-formyl-tetrahydrofolate + L-glutamate ⇌ ADP + an N10-formyl-tetrahydrofolate + phosphate  (intracellular)
   Genes: MetaCyc_BU167_MONOMER

86. MNXR61929_i, EC 4.1.99.3
   cyclobutadipyrimidine ⇌ DNA-Adjacent-Pyrimidines  (intracellular)
   Genes: MetaCyc_BU300_MONOMER

87. PSEUDOURIDYLATE-SYNTHASE-RXN
   D-ribose 5-phosphate + uracil ⇌ H2O + pseudouridine 5'-phosphate(2-)  (intracellular)
   Genes: MetaCyc_BU199_MONOMER or MetaCyc_BU348_MONOMER or MetaCyc_BU401_MONOMER

88. MNXR20028_i, EC 4.2.99.18
   a 3'-terminal unsaturated sugar + a 5'-phosphopolynucleotide ⇌ a DNA containing abasic site  (intracellular)
   Genes: MetaCyc_BU119_MONOMER

89. MNXR49336_i, EC 5.2.1.8
   peptidylproline (ω = 180) ⇌ peptidylproline (ω = 0)  (intracellular)
   Genes: MetaCyc_BU140_MONOMER or MetaCyc_BU478_MONOMER or MetaCyc_BU533_MONOMER

90. MNXR48354_i, EC 5.4.99.12
   a tRNA pseudouridine38-40 ⇌ a tRNA uridine38-40  (intracellular)
   Genes: MetaCyc_BU375_MONOMER

91. RXN-3742
   a folylpolyglutamate(n): + L-glutamate + ATP ⇌ a folylpolyglutamate(n+1): + phosphate + ADP  (intracellular)
   Genes: MetaCyc_BU167_MONOMER

92. MNXR22737_i, EC 6.3.2.-
   H(+) + (R)-pantothenate ⇌ beta-alanine zwitterion + (R)-pantolactone  (intracellular)
   Genes: MetaCyc_BU196_MONOMER

93. BIOMASS_REACTION
   glycine + L-tyrosine zwitterion + L-aspartate(1-) + L-lysinium(1+) + L-threonine zwitterion + L-isoleucine zwitterion + L-leucine zwitterion + L-valine zwitterion + L-argininium(1+) + L-asparagine zwitterion + glutamate(1-) + L-glutamine zwitterion + L-proline + L-histidine zwitterion + L-alanine zwitterion + L-serine + L-cysteine zwitterion + L-methionine zwitterion + L-phenylalanine + L-tryptophan zwitterion + AMP + GMP(3-) + CMP + UMP(2-) + dAMP + dGMP(2-) + dCMP(2-) + dTMP + glycogen + ATP → ADP + phosphate + biomass  (biomass)

94. MNXR61950_i, EC 2.7.1.69
   H2O + a [protein]-L-histidine + D-fructofuranose 1-phosphate(2-) ⇌ keto-D-fructose + 3'-phospho-L-histidine  (intracellular)
   Genes: MetaCyc_BU064_MONOMER or MetaCyc_BU356_MONOMER or MetaCyc_BU065_MONOMER or MetaCyc_BU063_MONOMER

95. MNXR62005_i, EC 2.7.1.69
   3'-phospho-L-histidine + alpha-lactose ⇌ lactose 6-phosphate + a [protein]-L-histidine  (intracellular)
   Genes: MetaCyc_BU064_MONOMER or MetaCyc_BU356_MONOMER or MetaCyc_BU065_MONOMER or MetaCyc_BU063_MONOMER

96. MNXR61610_i, EC 2.7.1.69
   sucrose + 3'-phospho-L-histidine ⇌ a [protein]-L-histidine + sugar phosphate  (intracellular)
   Genes: MetaCyc_BU064_MONOMER or MetaCyc_BU356_MONOMER or MetaCyc_BU065_MONOMER or MetaCyc_BU063_MONOMER

97. MNXR61613_i, EC 2.7.3.9
   pyruvate + 3'-phospho-L-histidine ⇌ a [protein]-L-histidine + phosphoenolpyruvate  (intracellular)
   Genes: MetaCyc_BU064_MONOMER

98. MNXR37108_i, EC 6.3.2.17
   a tetrahydrofolate-glutamate + ATP + L-glutamate ⇌ a tetrahydrofolate-glutamate + ADP + phosphate  (intracellular)
   Genes: MetaCyc_BU167_MONOMER

99. MNXR37935_i, EC 6.3.2.17
   a 5,10-methylene-tetrahydrofolate + ATP + L-glutamate ⇌ a 5,10-methylene-tetrahydrofolate + ADP + phosphate  (intracellular)
   Genes: MetaCyc_BU167_MONOMER

Genes: CWO_00310, CWO_01170, CWO_01175, CWO_01045, CWO_01050, CWO_01055, MetaCyc_BU205_MONOMER, MetaCyc_BU206_MONOMER, MetaCyc_BU207_MONOMER, CWO_01575, CWO_01580, CWO_00485, MetaCyc_BU027_MONOMER, MetaCyc_BU195_MONOMER, MetaCyc_BU381_MONOMER, MetaCyc_BU289_MONOMER, MetaCyc_BU132_MONOMER, MetaCyc_BU552_MONOMER, MetaCyc_BU420_MONOMER, MetaCyc_BU302_MONOMER, MetaCyc_BU303_MONOMER, MetaCyc_BU581_MONOMER, MetaCyc_BU064_MONOMER, MetaCyc_BU356_MONOMER, MetaCyc_BU065_MONOMER, MetaCyc_BU063_MONOMER, MetaCyc_BU178_MONOMER, MetaCyc_BU179_MONOMER, MetaCyc_BU268_MONOMER, MetaCyc_BU269_MONOMER, MetaCyc_BU351_MONOMER, MetaCyc_BU092_MONOMER, MetaCyc_BU265_MONOMER, MetaCyc_BU367_MONOMER, MetaCyc_BU164_MONOMER, MetaCyc_BU166_MONOMER, MetaCyc_BU165_MONOMER, MetaCyc_BU163_MONOMER, MetaCyc_BU162_MONOMER, MetaCyc_BU161_MONOMER, MetaCyc_BU160_MONOMER, MetaCyc_BU159_MONOMER, MetaCyc_BU158_MONOMER, MetaCyc_BU157_MONOMER, MetaCyc_BU156_MONOMER, MetaCyc_BU155_MONOMER, MetaCyc_BU154_MONOMER, MetaCyc_BU571_MONOMER, MetaCyc_BU599_MONOMER, MetaCyc_BU472_MONOMER, MetaCyc_BU471_MONOMER, MetaCyc_BU470_MONOMER, MetaCyc_BU469_MONOMER, MetaCyc_BU189_MONOMER, MetaCyc_BU362_MONOMER, MetaCyc_BU046_MONOMER, MetaCyc_BU182_MONOMER, MetaCyc_BU141_MONOMER, MetaCyc_BU030_MONOMER, MetaCyc_BU396_MONOMER, MetaCyc_BU261_MONOMER, MetaCyc_BU497_MONOMER, MetaCyc_BU094_MONOMER, MetaCyc_BU176_MONOMER, MetaCyc_BU229_MONOMER, MetaCyc_BU133_MONOMER, MetaCyc_BU591_MONOMER, MetaCyc_BU569_MONOMER, MetaCyc_BU236_MONOMER, MetaCyc_BU101_MONOMER, MetaCyc_BU170_MONOMER, MetaCyc_BU233_MONOMER, MetaCyc_BU011_MONOMER, MetaCyc_BU238_MONOMER, MetaCyc_BU248_MONOMER, MetaCyc_BU354_MONOMER, MetaCyc_BU431_MONOMER, MetaCyc_BU445_MONOMER, MetaCyc_BU481_MONOMER, MetaCyc_BU025_MONOMER, MetaCyc_BU033_MONOMER, MetaCyc_BU034_MONOMER, MetaCyc_BU499_MONOMER, MetaCyc_BU061_MONOMER, MetaCyc_BU373_MONOMER, MetaCyc_BU219_MONOMER, MetaCyc_BU291_MONOMER, MetaCyc_BU190_MONOMER, MetaCyc_BU455_MONOMER, MetaCyc_BU454_MONOMER, MetaCyc_BU453_MONOMER, MetaCyc_BU266_MONOMER, MetaCyc_BU258_MONOMER, MetaCyc_BU014_MONOMER, MetaCyc_BU561_MONOMER, MetaCyc_MONOMER_5659, MetaCyc_BU259_MONOMER, MetaCyc_BU486_MONOMER, MetaCyc_BU088_MONOMER, MetaCyc_BU062_MONOMER, MetaCyc_BU300_MONOMER, MetaCyc_BU199_MONOMER, MetaCyc_BU348_MONOMER, MetaCyc_BU401_MONOMER, MetaCyc_BU119_MONOMER, MetaCyc_BU140_MONOMER, MetaCyc_BU478_MONOMER, MetaCyc_BU533_MONOMER, MetaCyc_BU375_MONOMER, MetaCyc_BU167_MONOMER, MetaCyc_BU196_MONOMER, MetaCyc_BU067_MONOMER